One subsystem of KBase model GCF_000008925.1, a genome-scale metabolic model of Ligilactobacillus salivarius UCC118: 18 reactions and 24 genes.
The model file names no subsystems; reactions are grouped by the subsystem or pathway that their identifiers have in BiGG, VMH, KEGG or MetaCyc, so a group may be only a fragment of its pathway.

- ATP + Oxaloacetate <-> ADP + CO2 + Phosphoenolpyruvate in the cytosol. ATP:oxaloacetate carboxy-lyase (transphosphorylating;phosphoenolpyruvate-forming) (EC 4.1.1.49), encoded by LSL_0395.
- ATP + Pyruvate <-> ADP + Phosphoenolpyruvate + H+ in the cytosol. ATP:pyruvate 2-O-phosphotransferase (EC 2.7.1.40), encoded by LSL_0867.
- 2-Phospho-D-glycerate <-> H2O + Phosphoenolpyruvate in the cytosol. 2-phospho-D-glycerate hydro-lyase (phosphoenolpyruvate-forming) (EC 4.2.1.11), encoded by LSL_1163.
- NAD + Phosphate + Glyceraldehyde3-phosphate <-> NADH + H+ + 1,3-Bisphospho-D-glycerate in the cytosol. D-Glyceraldehyde-3-phosphate:NAD+ oxidoreductase(phosphorylating) (EC 1.2.1.12, 1.2.1.59), encoded by LSL_1166.
- ATP + 3-Phosphoglycerate <-> ADP + 1,3-Bisphospho-D-glycerate in the cytosol. ATP:3-phospho-D-glycerate 1-phosphotransferase (EC 2.7.2.3), encoded by LSL_1165.
- H2O + 1,3-Bisphospho-D-glycerate -> Phosphate + H+ + 3-Phosphoglycerate in the cytosol. 3-Phospho-D-glyceroyl phosphate phosphohydrolase (EC 3.6.1.7), encoded by LSL_0525.
- 2-Phospho-D-glycerate <-> 3-Phosphoglycerate in the cytosol. 2-Phospho-D-glycerate 2,3-phosphomutase (EC 5.4.2.1, 5.4.2.11, 5.4.2.12), encoded by LSL_1511 and LSL_1255 and LSL_1498.
- NAD + L-Lactate <-> NADH + Pyruvate + H+ in the cytosol. (S)-Lactate:NAD+ oxidoreductase (EC 1.1.1.27), encoded by LSL_1362 and LSL_1600 and LSL_0650.
- Pyruvate + TPP + H+ -> CO2 + 2-Hydroxyethyl-ThPP in the cytosol. pyruvate:thiamin diphosphate acetaldehydetransferase (decarboxylating) (EC 1.2.4.1, 2.2.1.6, 4.1.1.1), encoded by LSL_0186 or (LSL_0154 and LSL_0153).
- Lipoamide + 2-Hydroxyethyl-ThPP <-> TPP + S-Acetyldihydrolipoamide in the cytosol. 2-(alpha-Hydroxyethyl)thiamine diphosphate:lipoamide (EC 1.2.4.1), encoded by LSL_0153 and LSL_0154.
- Acetyl-CoA + Dihydrolipoamide <-> CoA + S-Acetyldihydrolipoamide in the cytosol. acetyl-CoA:enzyme N6-(dihydrolipoyl)lysine S-acetyltransferase (EC 2.3.1.12), encoded by LSL_0155.
- Glyceraldehyde3-phosphate <-> Glycerone-phosphate in the cytosol. D-glyceraldehyde-3-phosphate aldose-ketose-isomerase (EC 5.3.1.1), encoded by LSL_1164.
- ADPglucose + glycogen(n-1) <-> ADP + Glycogen in the cytosol. glycogen synthase (ADPGlc) (EC 2.4.1.21), encoded by LSL_1291.
- NAD + Ethanol <-> NADH + H+ + Acetaldehyde in the cytosol. Ethanol:NAD+ oxidoreductase (EC 1.1.1.1, 1.1.1.71), encoded by LSL_1901 and LSL_1748.
- D-glucose-6-phosphate <-> beta-D-Glucose 6-phosphate in the cytosol. alpha-D-Glucose 6-phosphate ketol-isomerase (EC 5.1.3.15, 5.3.1.9), encoded by LSL_0464.
- beta-D-Glucose 6-phosphate <-> D-fructose-6-phosphate in the cytosol. beta-D-Glucose 6-phosphate ketol-isomerase (EC 5.3.1.9), encoded by LSL_0464.
- ATP + beta-D-Glucose <-> ADP + H+ + beta-D-Glucose 6-phosphate in the cytosol. ATP:beta-D-glucose 6-phosphotransferase (EC 2.7.1.1, 2.7.1.2), encoded by LSL_0552.
- D-Glucose <-> beta-D-Glucose in the cytosol. D-glucose 1-epimerase (EC 5.1.3.3), encoded by LSL_1281 and LSL_1503.

Subsystem: Glycolysis / Gluconeogenesis